One subsystem of Path2Models BMID000000141070, a genome-scale metabolic model of Sebaldella termitidis (strain ATCC 33386 / NCTC 11300): 4 reactions and 4 genes.
The model assigns no subsystems; reactions are grouped by the KEGG pathway of their KEGG reaction, so a group may be only a fragment of its pathway. Arrows are two-way because the pipeline did not curate directions.

reaction | equation | compartment | EC | gene rule | PMID
R05351 | H(+) + NADH(2-) + acetyl-CoA(4-) ⇌ CoA + oxirane + NAD(+) | intracellular | 1.1.1.- | Sterm_3824 | -
trans-3-Chloro-2-propene-1-ol:NAD+ oxidoreductase | H(+) + NADH(2-) + trans-3-Chloroallyl aldehyde ⇌ 3-chloroprop-2-en-1-ol + NAD(+) | intracellular | 1.1.1.1 | Sterm_1518 or Sterm_3225 | -
cis-3-chloro-2-propene-1-ol:NAD+ oxidoreductase | H(+) + NADH(2-) + cis-3-Chloroallyl aldehyde ⇌ cis-3-chloroprop-2-en-1-ol + NAD(+) | intracellular | 1.1.1.1 | Sterm_1518 or Sterm_3225 | -
Chloroacetaldehyde:NAD+ oxidoreductase | 2 H(+) + NADH(2-) + chloroacetate ⇌ chloroacetaldehyde + H2O + NAD(+) | intracellular | 1.2.1.-, 1.2.1.3 | MetaCyc_GHLD_1053_MONOMER | -

Subsystem: Chloroalkane and chloroalkene degradation